iNcer (maureencarey/paradigm): Glycolysis / Gluconeogenesis
Organism: an organism or community that the file does not name
22 reactions and 8 genes.
The model file names no subsystems; reactions are grouped by the subsystem or pathway that their identifiers have in BiGG, VMH, KEGG or MetaCyc, so a group may be only a fragment of its pathway.

reaction | equation | compartment | EC | gene rule | PMID
Alcohol dehydrogenase (ethanol, NADP) | Ethanol + NADP+ => Acetaldehyde + H+ + NADPH | cytoplasm | 1.1.1.184, 1.1.1.1, 1.1.1.2, 1.1.1.21, 1.1.1.71 | - | -
Glucose-1-phosphate adenylyltransferase | ATP + D-Glucose 1-phosphate + H+ => ADPglucose + Diphosphate | cytoplasm | 2.7.7.27 | AAJ76_900014356 | -
Glucose-6-phosphate isomerase | D-Glucose 6-phosphate => D-Fructose 6-phosphate | cytoplasm | 5.3.1.9 | - | -
Phosphofructokinase | ATP + D-Fructose 6-phosphate => ADP + D-Fructose 1,6-bisphosphate + H+ | cytoplasm | 2.7.1.11 | - | -
Glucose 6 phosphate isomerase | Beta D glucose 6 phosphate => D-Fructose 6-phosphate | cytoplasm | 5.3.1.9 | AAJ76_1200023091 | -
Glucose-6-phosphate isomerase (g6p-B) | Beta D glucose 6 phosphate => Beta-D-Fructose 6-phosphate | cytoplasm | 5.3.1.9 | AAJ76_1200023091 | -
Phosphofructokinase | ATP + Beta-D-Fructose 6-phosphate => ADP + Beta-D-Fructose 1,6-bisphosphate + H+ | cytoplasm | 2.7.1.11 | AAJ76_400035759 or AAJ76_1000046466 | -
Fructose-bisphosphate aldolase, flagellar | Beta-D-Fructose 1,6-bisphosphate => Dihydroxyacetone phosphate + Glyceraldehyde 3-phosphate | cytoplasm | 4.1.2.13 | - | -
Triose-phosphate isomerase | Dihydroxyacetone phosphate => Glyceraldehyde 3-phosphate | cytoplasm | 5.3.1.1 | - | -
Glyceraldehyde-3-phosphate dehydrogenase | Glyceraldehyde 3-phosphate + NAD+ + Phosphate => 3-Phospho-D-glyceroyl phosphate + H+ + NADH | cytoplasm | 1.2.1.12, 1.2.1.59 | - | -
Diphosphoglyceromutase | 3-Phospho-D-glyceroyl phosphate => 2 3 Disphospho D glycerate + H+ | cytoplasm | 5.4.2.4 | - | -
Glyceraldehyde-3-phosphate dehydrogenase (NAD(P)+) (phosphorylating) | 3-Phospho-D-glyceroyl phosphate + H+ + NADPH => Glyceraldehyde 3-phosphate + NADP+ + Phosphate | cytoplasm | 1.2.1.59, 1.2.1.13 | AAJ76_4000112883 | -
Fructose-bisphosphate aldolase | Beta-D-Fructose 1,6-bisphosphate => Dihydroxyacetone phosphate + Glyceraldehyde 3-phosphate | cytoplasm | 4.1.2.13 | - | -
Fructose-bisphosphate aldolase, mitochondria | Beta-D-Fructose 1,6-bisphosphate => Dihydroxyacetone phosphate + Glyceraldehyde 3-phosphate | cytoplasm | 4.1.2.13 | - | -
Sn-Glycerol-3-phosphate:NAD+ 2-oxidoreductase Glycerophospholipid metabolism EC:1.1.1.8 | Glycerol 3-phosphate + NAD+ => Dihydroxyacetone phosphate + H+ + NADH | cytoplasm | 1.1.1.94, 1.1.1.8 | AAJ76_2500036965 or AAJ76_970003126 | -
Pyruvate kinase | ADP + H+ + Phosphoenolpyruvate => ATP + Pyruvate | cytoplasm | 2.7.1.40 | - | -
Pyruvate dehydrogenase | CoA + NAD+ + Pyruvate => Acetyl-CoA + CO2 + NADH | cytoplasm | 2.3.1.12, 1.8.1.4, 1.2.4.1, 1.2.1.51 | - | -
Enolase | D-Glycerate 2-phosphate => H2O + Phosphoenolpyruvate | cytoplasm | 4.2.1.11 | - | -
Phosphoglycerate mutase | D-Glycerate 2-phosphate => 3-Phospho-D-glycerate | cytoplasm | 5.4.2.1, 5.4.2.12, 5.4.2.11 | - | -
Phosphoglycerate kinase | 3-Phospho-D-glycerate + ATP => 3-Phospho-D-glyceroyl phosphate + ADP | cytoplasm | 2.7.2.3 | - | -
Phosphoglycerate mutase, flagellar | 3-Phospho-D-glycerate => D-Glycerate 2-phosphate | cytoplasm | 5.4.2.1, 5.4.2.12, 5.4.2.11 | AAJ76_700042757 | -
Phosphoglycerate mutase, mitochondria | 3-Phospho-D-glycerate => D-Glycerate 2-phosphate | cytoplasm | 5.4.2.1, 5.4.2.12, 5.4.2.11 | AAJ76_700042757 | -

Genes: AAJ76_900014356, AAJ76_4000112883, AAJ76_1200023091, AAJ76_700042757, AAJ76_2500036965, AAJ76_970003126, AAJ76_400035759, AAJ76_1000046466